One subsystem of Gut microbiome atlas model msp_0330, a genome-scale metabolic model of Firmicutes bacterium CAG:534 (metagenomic species pangenome msp_0330): 12 reactions.
The model file names no subsystems; reactions are grouped by the subsystem or pathway that their identifiers have in BiGG, VMH, KEGG or MetaCyc, so a group may be only a fragment of its pathway.

- NADH + H+ + D-Glyceraldehyde => NAD + Glycerol in the cytosol. Glycerol:NAD+ oxidoreductase (EC 1.1.1.1, 1.1.1.2, 1.1.1.21, 1.1.1.72), no gene assigned.
- ATP + Glycerol => ADP + Glycerol-3-phosphate in the cytosol. ATP:glycerol 3-phosphotransferase (EC 2.7.1.30), no gene assigned.
- Glycerol-3-phosphate + Acyl-CoA => CoA + 1-Acyl-sn-glycerol 3-phosphate in the cytosol. acyl-CoA:sn-glycerol-3-phosphate 1-O-acyltransferase (EC 2.3.1.15), no gene assigned.
- 1-Acyl-sn-glycerol 3-phosphate + Acyl-CoA => CoA + 1,2-diacyl-sn-glycerol 3-phosphate in the cytosol. 1-acylglycerol-3-phosphate O-acyltransferase (EC 2.3.1.51), no gene assigned.
- NADPH + H+ + D-Glyceraldehyde => NADP + Glycerol in the cytosol. Glycerol:NADP+ oxidoreductase (EC 1.1.1.1, 1.1.1.2, 1.1.1.21, 1.1.1.72), no gene assigned.
- ATP + 1,2-Diacyl-sn-glycerol => ADP + 1,2-diacyl-sn-glycerol 3-phosphate in the cytosol. ATP:1,2-diacylglycerol 3-phosphotransferase (EC 2.7.1.107), no gene assigned.
- H2O + 1,2-Diacyl-sn-glycerol => Carboxylic acid + H+ + Glyceride in the cytosol. 1,2-Diacyl-sn-glycerol acylhydrolase (EC 3.1.1.3, 3.1.1.79), no gene assigned.
- H2O + Glyceride => Carboxylic acid + H+ + Glycerol in the cytosol. Glycerol-ester acylhydrolase (EC 3.1.1.23, 3.1.1.79), no gene assigned.
- UDP-glucose + 1,2-Diacyl-sn-glycerol <=> UDP + Glcbeta1->3acyl2Gro in the cytosol. UDPglucose:1,2-diacylglycerol 3-D-glucosyltransferase (EC 2.4.1.157), no gene assigned.
- UDP-glucose + Glcbeta1->3acyl2Gro <=> UDP + Diglucosyl-diacylglycerol in the cytosol. Diglucosyl diacylglycerol synthase (EC 2.4.1.-), no gene assigned.
- UDP-6-sulfoquinovose + 1,2-Diacyl-sn-glycerol <=> UDP + SQDG in the cytosol. UDP-sulfoquinovose:diacylglycerol alpha-D-sulfoquinovosyltransferase (EC 2.4.1.-), no gene assigned.
- H2O + DGDG => Galactose + MGDG in the cytosol. Digalactosyl-diacylglycerol galactohydrolase (EC 3.2.1.22), no gene assigned.

Subsystem: Glycerolipid metabolism